One subsystem of 1407463.3 (emmamglass/Bacterial_Pathogens_GENRE_Database), a genome-scale metabolic model of Helicobacter pylori BM012S: 6 reactions and 8 genes.
The model file names no subsystems; reactions are grouped by the subsystem or pathway that their identifiers have in BiGG, VMH, KEGG or MetaCyc, so a group may be only a fragment of its pathway.
The model names genes by KEGG entries, such as heb:U063_0429. These are probably homologs, not this organism's own genes.

1. (S)-Malate:(acceptor) oxidoreductase, EC 1.1.5.4
   FAD + L-Malate <=> Oxaloacetate + FADH2  (cytosol)
   Genes: heb:U063_0429

2. Glyoxalase Ii, EC 3.1.2.6
   (R)-S-Lactoylglutathione + H2O <=> GSH + D-Lactate + H+  (cytosol)
   Genes: roc:HF520_14930 or heb:U063_1117 or crs:FQB35_10115

3. Acylphosphatase, EC 3.6.1.7
   H2O + Acetylphosphate => Phosphate + Acetate + H+  (cytosol)
   Genes: jpo:G7058_10880

4. ATP:acetate adenylyltransferase, EC 6.2.1.1
   Acetate + ATP => Acetyl adenylate + PPi  (cytosol)
   Genes: heb:U063_1249 or lok:Loa_02491

5. Acetyl Adenylate:Coa Acetyltransferase, EC 6.2.1.1
   CoA + Acetyl adenylate <=> AMP + Acetyl-CoA + H+  (cytosol)
   Genes: heb:U063_1249 or lok:Loa_02491

6. ATP:pyruvate, water phosphotransferase, EC 2.7.9.2
   H2O + ATP + Pyruvate => Phosphate + AMP + Phosphoenolpyruvate + 3 H+  (cytosol)
   Genes: heb:U063_0463

Genes: heb:U063_1249, lok:Loa_02491, heb:U063_0429, roc:HF520_14930, heb:U063_1117, crs:FQB35_10115, jpo:G7058_10880, heb:U063_0463

Subsystem: Pyruvate metabolism